# Metabolic pathways - Corticium candelabrum (part 4 of 6)
KEGG pathway cclm01100
Organism: Corticium candelabrum (Eukaryotes > Animals > other Metazoa > Poriferans)
Projected from a reference pathway through KEGG orthologs, so not all of it need apply to this organism.
Only part of this genome's gene assignments is listed here.

Further reactions:
* D-4'-Phosphopantothenate <=> (R)-4'-Phosphopantothenoyl-L-cysteine. ATP + D-4'-Phosphopantothenate + L-Cysteine <=> AMP + Diphosphate + (R)-4'-Phosphopantothenoyl-L-cysteine (R04230, EC 6.3.2.51). Catalysed by phosphopantothenate---cysteine ligase (ATP): 134193948.
* Dephospho-CoA <=> CoA. ATP + Dephospho-CoA <=> ADP + CoA (R00130, EC 2.7.1.24). Catalysed by phosphopantetheine adenylyltransferase / dephospho-CoA kinase: 134192983.
* (GalNAc)2 (GlcA)1 (LIdoA)1 (S)2 <=> (GalNAc)2 (GlcA)1 (S)2. G13042 + H2O <=> G12336 + L-Iduronic acid (R07822, EC 3.2.1.76). Catalysed by L-iduronidase: 134194180.
* (GalNAc)2 (GlcA)1 (S)1 <=> DWA-2. G13043 + H2O <=> DWA-2 + N-Acetylgalactosamine (R07824, EC 3.2.1.35). Catalysed by hyaluronoglucosaminidase: 134191955.
* Acetoacetate <=> (R)-3-Hydroxybutanoate. (R)-3-Hydroxybutanoate + NAD+ <=> Acetoacetate + NADH + H+ (R01361, EC 1.1.1.30). Catalysed by 3-hydroxybutyrate dehydrogenase: 134193555.
* UDP-glucose <=> Amylose. UDP-glucose + Amylose <=> UDP + Amylose (R00292, EC 2.4.1.11). Catalysed by glycogen synthase: 134188695.
* 3-Aminopropanal <=> beta-Alanine. 3-Aminopropanal + NAD+ + H2O <=> beta-Alanine + NADH + H+ (R00904, EC 1.2.1.3). Catalysed by aldehyde dehydrogenase family 9 member A1: 134191072; aldehyde dehydrogenase family 7 member A1: 134191856.
* L-Glutamate + L-Cysteine <=> gamma-L-Glutamyl-L-cysteine. ATP + L-Glutamate + L-Cysteine <=> ADP + Orthophosphate + gamma-L-Glutamyl-L-cysteine (R00894, EC 6.3.2.2). Catalysed by glutamate---cysteine ligase catalytic subunit: 134195688; glutamate---cysteine ligase regulatory subunit: 134191295.
* N-Acetyl-alpha-D-galactosamine 1-phosphate <=> UDP-N-acetyl-D-galactosamine. UTP + N-Acetyl-alpha-D-galactosamine 1-phosphate <=> Diphosphate + UDP-N-acetyl-D-galactosamine (R10183, EC 2.7.7.83). Catalysed by UDP-N-acetylglucosamine/UDP-N-acetylgalactosamine diphosphorylase: 134181530.
* Testosterone <=> Dihydrotestosterone. Dihydrotestosterone + NADP+ <=> Testosterone + NADPH + H+ (R02497, EC 1.3.1.22). Catalysed by 3-oxo-5-alpha-steroid 4-dehydrogenase 3 / polyprenol reductase: 134190529.
* Cortisol <=> Cortisone. Cortisol + NADP+ <=> Cortisone + NADPH + H+ (R02836, EC 1.1.1.146). Catalysed by corticosteroid 11-beta-dehydrogenase isozyme 1: 134179293.
* S-Adenosyl-L-methionine <=> S-Adenosyl-L-homocysteine. S-Adenosyl-L-methionine + DNA cytosine <=> S-Adenosyl-L-homocysteine + 5-Methylcytosine in DNA (R04858, EC 2.1.1.37). Catalysed by DNA (cytosine-5)-methyltransferase 1: 134190674; DNA (cytosine-5)-methyltransferase 3: 134176713.
* Xanthosine 5'-phosphate <=> GMP. ATP + Xanthosine 5'-phosphate + Ammonia <=> AMP + Diphosphate + GMP (R01230, EC 6.3.5.2). Catalysed by GMP synthase (glutamine-hydrolysing): 134188968.
* Xanthosine 5'-phosphate <=> GMP. ATP + Xanthosine 5'-phosphate + L-Glutamine + H2O <=> AMP + Diphosphate + GMP + L-Glutamate (R01231, EC 6.3.5.2). Catalysed by GMP synthase (glutamine-hydrolysing): 134188968.
* Glycerone <=> Glycerone phosphate. ATP + Glycerone <=> ADP + Glycerone phosphate (R01011, EC 2.7.1.29). Catalysed by triose/dihydroxyacetone kinase / FAD-AMP lyase (cyclizing): 134179948.
* (Gal)2 (Xyl)1 (Ser)1 <=> (Gal)2 (GlcA)1 (Xyl)1 (Ser)1. UDP-D-glucuronate + G00156 <=> UDP + G00157 (R05928, EC 2.4.1.135). Catalysed by galactosylgalactosylxylosylprotein 3-beta-glucuronosyltransferase 3: 134185434.
* Guanidinoacetate <=> Creatine. S-Adenosyl-L-methionine + Guanidinoacetate <=> S-Adenosyl-L-homocysteine + Creatine (R01883, EC 2.1.1.2). Catalysed by guanidinoacetate N-methyltransferase: 134182742.
* [Lipoyl-carrier protein E2]-N6-octanoyl-L-lysine <=> Enzyme N6-(dihydrolipoyl)lysine. [Lipoyl-carrier protein E2]-N6-octanoyl-L-lysine + [Fe-S] cluster scaffold protein carrying a [4Fe-4S]2+ cluster + 2 S-Adenosyl-L-methionine + 2 Reduced [2Fe-2S] ferredoxin + 8 H+ <=> Enzyme N6-(dihydrolipoyl)lysine + [Fe-S] cluster scaffold protein + 2 Hydrogen sulfide + 4 Fe2+ + 2 L-Methionine + 2 5'-Deoxyadenosine + 2 Oxidized [2Fe-2S] ferredoxin (R12423, EC 2.8.1.8). Catalysed by lipoyl synthase: 134189504.
* Torulene <=> 4'-Apo-beta,psi-caroten-4'-al. Torulene + Oxygen <=> 4'-Apo-beta,psi-caroten-4'-al + 3-Methyl-2-butenal (R09782, EC 1.13.11.59). Catalysed by torulene dioxygenase: 134191959.
* O-Phospho-L-serine <=> L-Serine. O-Phospho-L-serine + H2O <=> L-Serine + Orthophosphate (R00582, EC 3.1.3.3). Catalysed by phosphoserine phosphatase: 134184518.
* Phenylpyruvate <=> L-Phenylalanine. L-Phenylalanine + 2-Oxoglutarate <=> Phenylpyruvate + L-Glutamate (R00694, EC 2.6.1.1, 2.6.1.9). Catalysed by histidinol-phosphate aminotransferase: 134182089; aspartate aminotransferase, mitochondrial: 134179180; bifunctional aspartate aminotransferase and glutamate/aspartate-prephenate aminotransferase: 134189401.
* Prephenate <=> L-Arogenate. Oxaloacetate + L-Arogenate <=> L-Aspartate + Prephenate (R01731, EC 2.6.1.78). Catalysed by bifunctional aspartate aminotransferase and glutamate/aspartate-prephenate aminotransferase: 134189401.
* 1-Acylglycerol <=> Glycerol. 1-Acylglycerol + H2O <=> Glycerol + Fatty acid (R01351, EC 3.1.1.23). Catalysed by abhydrolase domain-containing protein 16A: 134190703.
* Phosphatidylserine <=> Phosphatidylethanolamine. Phosphatidylserine <=> Phosphatidylethanolamine + CO2 (R02055, EC 4.1.1.65). Catalysed by phosphatidylserine decarboxylase: 134184614.
* Prephenate <=> L-Arogenate. L-Arogenate + 2-Oxoglutarate <=> Prephenate + L-Glutamate (R07276, EC 2.6.1.79). Catalysed by bifunctional aspartate aminotransferase and glutamate/aspartate-prephenate aminotransferase: 134189401.
* D-Mannose 6-phosphate <=> 3-Deoxy-D-glycero-D-galacto-non-2-ulopyranosonate 9-phosphate. Phosphoenolpyruvate + D-Mannose 6-phosphate + H2O <=> 3-Deoxy-D-glycero-D-galacto-non-2-ulopyranosonate 9-phosphate + Orthophosphate (R11439, EC 2.5.1.132). Catalysed by sialic acid synthase: 134180559.
* UDP-glucuronate <=> UDP-D-xylose. UDP-glucuronate <=> UDP-D-xylose + CO2 (R01384, EC 4.1.1.35). Catalysed by UDP-glucuronate decarboxylase: 134184312.
* N-Acetyl-D-glucosamine <=> N-Acetyl-D-glucosamine 6-phosphate. ATP + N-Acetyl-D-glucosamine <=> ADP + N-Acetyl-D-glucosamine 6-phosphate (R01201, EC 2.7.1.59). Catalysed by N-acetylglucosamine kinase: 134178137.
* O-Acetyl-L-serine + Hydrogen sulfide <=> L-Cysteine. O-Acetyl-L-serine + Hydrogen sulfide <=> L-Cysteine + Acetate (R00897, EC 2.5.1.47). Catalysed by cysteine synthase: 134189610.
* N-Acylsphingosine <=> Glucosylceramide. UDP-glucose + N-Acylsphingosine <=> UDP + Glucosylceramide (R01497, EC 2.4.1.80). Catalysed by ceramide glucosyltransferase: 134185676.
* Sphingosine <=> Sphingosine 1-phosphate. Sphingosine + ATP <=> Sphingosine 1-phosphate + ADP (R01926, EC 2.7.1.91). Catalysed by sphingosine kinase: 134183886.
* Betaine aldehyde <=> Betaine. Betaine aldehyde + NAD+ + H2O <=> Betaine + NADH + 2 H+ (R02565, EC 1.2.1.8). Catalysed by aldehyde dehydrogenase family 7 member A1: 134191856.
* Betaine aldehyde <=> Betaine. Betaine aldehyde + NADP+ + H2O <=> Betaine + NADPH + 2 H+ (R02566, EC 1.2.1.8). Catalysed by aldehyde dehydrogenase family 7 member A1: 134191856.
* Lc3Cer <=> Paragloboside. UDP-D-galactose + Lc3Cer <=> UDP + Paragloboside (R05977, EC 2.4.1.-). Catalysed by beta-1,4-galactosyltransferase 1: 134186329; beta-1,4-galactosyltransferase 3: 134180060.
* Hexadecanoic acid <=> Palmitoyl-CoA. ATP + Hexadecanoic acid + CoA <=> AMP + Palmitoyl-CoA + Diphosphate (R01280, EC 6.2.1.3). Catalysed by long-chain-fatty-acid---CoA ligase: 134180992.
* Ubiquinone + NADH + H+ => Ubiquinol + NAD+. Ubiquinone + NADH + H+ + 4 H+ <=> Ubiquinol + NAD+ + 4 H+ (R11945, EC 7.1.1.2). Catalysed by NADH dehydrogenase (ubiquinone) Fe-S protein 1: 134193446; NADH dehydrogenase (ubiquinone) Fe-S protein 3: 134178426; NADH dehydrogenase (ubiquinone) Fe-S protein 8: 134183106; NADH dehydrogenase (ubiquinone) flavoprotein 1: 134195322.
* Ubiquinone + Succinate <=> Ubiquinol + Fumarate (R13223, EC 1.3.5.1). Catalysed by succinate dehydrogenase (ubiquinone) iron-sulfur subunit: 134182197.
* D-Ribose 5-phosphate <=> 5-Phospho-alpha-D-ribose 1-diphosphate. ATP + D-Ribose 5-phosphate <=> AMP + 5-Phospho-alpha-D-ribose 1-diphosphate (R01049, EC 2.7.6.1). Catalysed by ribose-phosphate pyrophosphokinase: 134192963.
* (Glc)3 (GlcNAc)2 (Man)9 (PP-Dol)1 + Protein asparagine <=> Dolichyl diphosphate + (Glc)3 (GlcNAc)2 (Man)9 (Asn)1. Protein asparagine + G00008 <=> Dolichyl diphosphate + G00009 (R05976, EC 2.4.99.18). Catalysed by dolichyl-diphosphooligosaccharide---protein glycosyltransferase: 134195646; dolichyl-diphosphooligosaccharide---protein glycosyltransferase subunit 1 (ribophorin I): 134195638; dolichyl-diphosphooligosaccharide---protein glycosyltransferase subunit 2 (ribophorin II): 134195832; dolichyl-diphosphooligosaccharide---protein glycosyltransferase subunit DAD1/OST2: 134178873; dolichyl-diphosphooligosaccharide---protein glycosyltransferase subunit DDOST/WBP1: 134182127.
* ADP + Orthophosphate <=> ATP + H2O. ATP + H2O <=> ADP + Orthophosphate (R00086, EC 3.6.1.5). Catalysed by apyrase: 134186954.
* Malonyl-[acyl-carrier protein] + Hexadecanoyl-[acp] <=> 3-Oxostearoyl-[acp]. Hexadecanoyl-[acp] + Malonyl-[acyl-carrier protein] <=> 3-Oxostearoyl-[acp] + Acyl-carrier protein + CO2 (R07762, EC 2.3.1.179). Catalysed by 3-oxoacyl-[acyl-carrier-protein] synthase II: 134194905.
* Octanoyl-[acp] <=> Octanoic acid. Octanoyl-[acp] + H2O <=> Acyl-carrier protein + Octanoic acid (R08157, EC 3.1.2.21). Catalysed by medium-chain acyl-[acyl-carrier-protein] hydrolase: 134182254.
* Decanoyl-[acp] <=> Decanoic acid. Decanoyl-[acp] + H2O <=> Acyl-carrier protein + Decanoic acid (R08158, EC 3.1.2.21). Catalysed by medium-chain acyl-[acyl-carrier-protein] hydrolase: 134182254.
* Hexadecanoic acid <=> Palmitoyl-CoA. Palmitoyl-CoA + H2O <=> CoA + Hexadecanoic acid (R01274, EC 3.1.2.2). Catalysed by acyl-coenzyme A thioesterase 7: 134195526.
* Palmitoyl-CoA + Retinol <=> CoA + Retinyl palmitate (R02367, EC 2.3.1.76). Catalysed by diacylglycerol O-acyltransferase 1: 134178103.
* Retinol <=> Retinal. Retinol + NAD+ <=> Retinal + NADH + H+ (R02124, EC 1.1.1.1). Catalysed by S-(hydroxymethyl)glutathione dehydrogenase / alcohol dehydrogenase: 134176617.
* Retinal <=> beta-Carotene. beta-Carotene + Oxygen <=> 2 Retinal (R00032, EC 1.13.11.63). Catalysed by beta-carotene 15,15'-dioxygenase: 134178870.
* Links Retinol and Retinyl ester. Acyl-CoA + Retinol <=> CoA + Retinyl ester (R02366, EC 2.3.1.76). Catalysed by diacylglycerol O-acyltransferase 1: 134178103.
* 11-cis-Retinol <=> 11-cis-Retinyl palmitate. Palmitoyl-CoA + 11-cis-Retinol <=> CoA + 11-cis-Retinyl palmitate (R08381, EC 2.3.1.76). Catalysed by diacylglycerol O-acyltransferase 1: 134178103.
* Retinol <=> Retinal. Retinol + NADP+ <=> Retinal + NADPH + H+ (R08379, EC 1.1.1.300, 1.1.1.-). Catalysed by dehydrogenase/reductase SDR family member 4: 134178099.
* CoA <=> Acyl-carrier protein. CoA + Apo-[acyl-carrier protein] <=> Adenosine 3',5'-bisphosphate + Acyl-carrier protein (R01625, EC 2.7.8.-). Catalysed by 4'-phosphopantetheinyl transferase: 134195653.
* Pantetheine 4'-phosphate <=> Dephospho-CoA. Dephospho-CoA + H2O <=> Pantetheine 4'-phosphate + AMP (R03036, EC 3.6.1.9). Catalysed by ectonucleotide pyrophosphatase/phosphodiesterase family member 1/3: 134194978.
* Malonyl-CoA <=> Very-long-chain 3-oxoacyl-CoA. Very-long-chain acyl-CoA + Malonyl-CoA <=> Very-long-chain 3-oxoacyl-CoA + CO2 + CoA (R10825, EC 2.3.1.199). Catalysed by elongation of very long chain fatty acids protein 5: 134186054; elongation of very long chain fatty acids protein 4: 134185861.
* Acetoacetyl-CoA <=> Acetoacetate. ATP + Acetoacetate + CoA <=> AMP + Diphosphate + Acetoacetyl-CoA (R01357, EC 6.2.1.16). Catalysed by acetoacetyl-CoA synthetase: 134177840.
* Carnosine <=> beta-Alanyl-N(pi)-methyl-L-histidine. S-Adenosyl-L-methionine + Carnosine <=> S-Adenosyl-L-homocysteine + beta-Alanyl-N(pi)-methyl-L-histidine (R02144, EC 2.1.1.22). Catalysed by carnosine N-methyltransferase: 134186067.
* Methylmalonate <=> (R)-Methylmalonyl-CoA. Methylmalonate + CoA + ATP <=> (R)-Methylmalonyl-CoA + AMP + Diphosphate (R03383, EC 6.2.1.-). Catalysed by malonyl-CoA/methylmalonyl-CoA synthetase: 134182173.
* Propanoyl-CoA <=> 2-Methylacetoacetyl-CoA. Propanoyl-CoA + Acetyl-CoA <=> CoA + 2-Methylacetoacetyl-CoA (R00927, EC 2.3.1.16). Catalysed by acetyl-CoA acyltransferase 2: 134181031.
* Propanoyl-CoA <=> Enzyme N6-(S-propyldihydrolipoyl)lysine. Propanoyl-CoA + Enzyme N6-(dihydrolipoyl)lysine <=> CoA + Enzyme N6-(S-propyldihydrolipoyl)lysine (R10998, EC 2.3.1.168). Catalysed by 2-oxoisovalerate dehydrogenase E2 component (dihydrolipoyl transacylase): 134186003.
* L-Glutamate <=> L-Glutamine. L-Glutamine + H2O <=> L-Glutamate + Ammonia (R00256, EC 3.5.1.2, 6.3.5.5). Catalysed by glutaminase: 134195407; carbamoyl-phosphate synthase / aspartate carbamoyltransferase / dihydroorotase: 134185099.
* 2-Oxoglutaramate <=> 2-Oxoglutarate. 2-Oxoglutaramate + H2O <=> 2-Oxoglutarate + Ammonia (R00269, EC 3.5.1.3). Catalysed by omega-amidase: 134177031.
* 2-Oxoglutarate <=> L-Glutamate. L-Glutamate + NAD+ + H2O <=> 2-Oxoglutarate + Ammonia + NADH + H+ (R00243, EC 1.4.1.3). Catalysed by glutamate dehydrogenase (NAD(P)+): 134189280.
* Glycine + 2-Oxoglutarate <=> Glyoxylate + L-Glutamate. Glycine + H2O + Oxygen <=> Glyoxylate + Ammonia + Hydrogen peroxide (R00366, EC 1.4.3.3). Catalysed by D-amino-acid oxidase: 134189420.
* Glyoxylate <=> Glycolate. Glycolate + NADP+ <=> Glyoxylate + NADPH + H+ (R00465, EC 1.1.1.79). Catalysed by glyoxylate/hydroxypyruvate reductase: 134191717; glyoxylate/succinic semialdehyde reductase: 134189892.
* (4R)-4-Hydroxy-2-oxoglutarate <=> L-erythro-4-Hydroxyglutamate. L-erythro-4-Hydroxyglutamate + 2-Oxoglutarate <=> (4R)-4-Hydroxy-2-oxoglutarate + L-Glutamate (R05052, EC 2.6.1.1). Catalysed by aspartate aminotransferase, mitochondrial: 134179180.
* Pyridoxine <=> Pyridoxine phosphate. ATP + Pyridoxine <=> ADP + Pyridoxine phosphate (R01909, EC 2.7.1.35). Catalysed by pyridoxine kinase: 134187063.
* Pyridoxine <=> Pyridoxine phosphate. Pyridoxine + Orthophosphate <=> Pyridoxine phosphate + H2O (R01911, EC 3.1.3.74). Catalysed by pyridoxal phosphate phosphatase PHOSPHO2: 134193146.
* Hydroxypyruvate <=> 2-Hydroxy-3-oxopropanoate (R01394, EC 5.3.1.22). Catalysed by hydroxypyruvate isomerase: 134186132.
* Acetaldehyde <=> Acetate. Acetaldehyde + NAD+ + H2O <=> Acetate + NADH + H+ (R00710, EC 1.2.1.3). Catalysed by aldehyde dehydrogenase family 9 member A1: 134191072; aldehyde dehydrogenase family 7 member A1: 134191856.
* Pyruvate <=> (R)-Lactate. (R)-Lactate + 2 Ferricytochrome c <=> Pyruvate + 2 Ferrocytochrome c + 2 H+ (R00197, EC 1.1.2.4). Catalysed by D-lactate dehydrogenase (cytochrome): 134178911.
* Acetyl phosphate <=> Acetate. Acetyl phosphate + H2O <=> Acetate + Orthophosphate (R00317, EC 3.6.1.7). Catalysed by acylphosphatase: 134176691.
* Pyruvate <=> Acetyl-CoA. Pyruvate + CoA + NAD+ <=> Acetyl-CoA + CO2 + NADH + H+ (R00209, EC 1.2.1.104). Catalysed by pyruvate dehydrogenase E1 component subunit alpha: 134186290; pyruvate dehydrogenase E1 component subunit beta: 134197083; dihydrolipoyl dehydrogenase: 134195389; pyruvate dehydrogenase E2 component (dihydrolipoyllysine-residue acetyltransferase): 134195295.
* Pyruvate <=> L-Cysteine. L-Cysteine + H2O <=> Hydrogen sulfide + Pyruvate + Ammonia (R00782, EC 4.4.1.13). Catalysed by kynurenine---oxoglutarate transaminase / cysteine-S-conjugate beta-lyase / glutamine---phenylpyruvate transaminase: 134190554.
* L-Cystine <=> Thiocysteine. L-Cystine + H2O <=> Pyruvate + Ammonia + Thiocysteine (R02408, EC 4.4.1.13). Catalysed by kynurenine---oxoglutarate transaminase / cysteine-S-conjugate beta-lyase / glutamine---phenylpyruvate transaminase: 134190554.
* L-Cysteate <=> 3-Sulfopyruvate. L-Cysteate + 2-Oxoglutarate <=> 3-Sulfopyruvate + L-Glutamate (R02433, EC 2.6.1.1). Catalysed by aspartate aminotransferase, mitochondrial: 134179180.
* Pyruvate <=> Mercaptopyruvate. Mercaptopyruvate + Thioredoxin <=> Hydrogen sulfide + Pyruvate + Thioredoxin disulfide (R03105, EC 2.8.1.2). Catalysed by thiosulfate/3-mercaptopyruvate sulfurtransferase: 134186971.
* D-Cysteine <=> Pyruvate. D-Cysteine + H2O <=> Hydrogen sulfide + Ammonia + Pyruvate (R01874, EC 4.4.1.15). Catalysed by D-cysteine desulfhydrase: 134185926.
* 3-Sulfinylpyruvate <=> 3-Sulfino-L-alanine. 3-Sulfino-L-alanine + 2-Oxoglutarate <=> 3-Sulfinylpyruvate + L-Glutamate (R02619, EC 2.6.1.1). Catalysed by aspartate aminotransferase, mitochondrial: 134179180.
* L-Cysteine + [Enzyme]-cysteine <=> [Enzyme]-S-sulfanylcysteine. [Enzyme]-cysteine + L-Cysteine <=> [Enzyme]-S-sulfanylcysteine + L-Alanine (R07460, EC 2.8.1.7). Catalysed by cysteine desulfurase: 134178820.
* 3-Sulfino-L-alanine <=> Hypotaurine. 3-Sulfino-L-alanine <=> Hypotaurine + CO2 (R02466, EC 4.1.1.15). Catalysed by glutamate decarboxylase: 134195286.
* Taurine <=> L-Cysteate. L-Cysteate <=> Taurine + CO2 (R01682, EC 4.1.1.15). Catalysed by glutamate decarboxylase: 134195286.
* Hypotaurine <=> Taurine. Hypotaurine + NADPH + H+ + Oxygen <=> Taurine + NADP+ + H2O (R12959, EC 1.8.1.-). Catalysed by dimethylaniline monooxygenase (N-oxide forming) / hypotaurine monooxygenase: 134192199.
* Mercaptopyruvate <=> L-Cysteine. L-Cysteine + 2-Oxoglutarate <=> Mercaptopyruvate + Glutamate (R00896, EC 2.6.1.1). Catalysed by aspartate aminotransferase, mitochondrial: 134179180.
* Phosphoenolpyruvate <=> Pyruvate. Nucleoside triphosphate + Pyruvate <=> NDP + Phosphoenolpyruvate (R02320, EC 2.7.1.40). Catalysed by pyruvate kinase: 134187561.
* 2-Oxoglutarate <=> Succinyl-CoA. 2-Oxoglutarate + CoA + NAD+ <=> Succinyl-CoA + CO2 + NADH + H+ (R08549, EC 1.2.1.105). Catalysed by 2-oxoglutarate dehydrogenase E1 component: 134184837; dihydrolipoyl dehydrogenase: 134195389; 2-oxoglutarate dehydrogenase E2 component (dihydrolipoamide succinyltransferase): 134179367.
* D-Glutamate <=> D-Glutamine. D-Glutamine + H2O <=> D-Glutamate + Ammonia (R01579, EC 3.5.1.2). Catalysed by glutaminase: 134195407.
* trans,trans-Farnesyl diphosphate <=> Squalene. 2 trans,trans-Farnesyl diphosphate + NADPH + H+ <=> Squalene + 2 Diphosphate + NADP+ (R06223, EC 2.5.1.21). Catalysed by farnesyl-diphosphate farnesyltransferase: 134183779.
* 2-Methylpropanoyl-CoA <=> 2-Methylprop-2-enoyl-CoA. 2-Methylpropanoyl-CoA + Acceptor <=> 2-Methylprop-2-enoyl-CoA + Reduced acceptor (R02661, EC 1.3.8.1, 1.3.8.7). Catalysed by butyryl-CoA dehydrogenase: 134179149; acyl-CoA dehydrogenase: 134190609.
* 2-Methylprop-2-enoyl-CoA <=> (S)-3-Hydroxyisobutyryl-CoA. 2-Methylprop-2-enoyl-CoA + H2O <=> (S)-3-Hydroxyisobutyryl-CoA (R04224, EC 4.2.1.17). Catalysed by enoyl-CoA hydratase: 134184935; enoyl-CoA hydratase / long-chain 3-hydroxyacyl-CoA dehydrogenase: 134183113.
* (S)-3-Hydroxyisobutyryl-CoA <=> (S)-3-Hydroxyisobutyrate. (S)-3-Hydroxyisobutyryl-CoA + H2O <=> CoA + (S)-3-Hydroxyisobutyrate (R05064, EC 3.1.2.4). Catalysed by 3-hydroxyisobutyryl-CoA hydrolase: 134194703.
* (S)-3-Hydroxyisobutyrate <=> (S)-Methylmalonate semialdehyde. (S)-3-Hydroxyisobutyrate + NAD+ <=> (S)-Methylmalonate semialdehyde + NADH + H+ (R05066, EC 1.1.1.31). Catalysed by 3-hydroxyisobutyrate dehydrogenase: 134194785.
* (S)-Methylmalonate semialdehyde <=> Propanoyl-CoA. (S)-Methylmalonate semialdehyde + CoA + NAD+ <=> Propanoyl-CoA + CO2 + NADH + H+ (R00935, EC 1.2.1.27). Catalysed by malonate-semialdehyde dehydrogenase (acetylating) / methylmalonate-semialdehyde dehydrogenase: 134181200.
* (S)-Methylmalonate semialdehyde <=> Methylmalonate. (S)-Methylmalonate semialdehyde + NAD+ + H2O <=> Methylmalonate + NADH + H+ (R03869, EC 1.2.1.3). Catalysed by aldehyde dehydrogenase family 9 member A1: 134191072; aldehyde dehydrogenase family 7 member A1: 134191856.
* 2-Methylpropanoyl-CoA <=> [Dihydrolipoyllysine-residue (2-methylpropanoyl)transferase] S-(2-methylpropanoyl)dihydrolipoyllysine. 2-Methylpropanoyl-CoA + Enzyme N6-(dihydrolipoyl)lysine <=> CoA + [Dihydrolipoyllysine-residue (2-methylpropanoyl)transferase] S-(2-methylpropanoyl)dihydrolipoyllysine (R02662, EC 2.3.1.168). Catalysed by 2-oxoisovalerate dehydrogenase E2 component (dihydrolipoyl transacylase): 134186003.
* (9Z,12Z,15Z)-Octadecatrienoic acid <=> Phosphatidylcholine. Phosphatidylcholine + H2O <=> 1-Acyl-sn-glycero-3-phosphocholine + (9Z,12Z,15Z)-Octadecatrienoic acid (R07859, EC 3.1.1.4). Catalysed by calcium-independent phospholipase A2: 134184091.
* Phosphatidylcholine <=> Phosphatidate. Phosphatidylcholine + H2O <=> Phosphatidate + Choline (R01310, EC 3.1.4.4). Catalysed by phospholipase D1/2: 134188400; phospholipase D3/4: 134179410.
* 2-Phenylacetamide <=> Phenylacetic acid. 2-Phenylacetamide + H2O <=> Phenylacetic acid + Ammonia (R02540, EC 3.5.1.4). Catalysed by amidase: 134186987.
* 3-Fumarylpyruvate <=> Fumarate + Pyruvate. 3-Fumarylpyruvate + H2O <=> Fumarate + Pyruvate (R01085, EC 3.7.1.5). Catalysed by acylpyruvate hydrolase: 134180306.
* 4-Coumaryl alcohol <=> p-Hydroxyphenyl lignin (R04007, EC 1.11.1.7). Catalysed by peroxiredoxin 6: 134190644.
* Coniferyl alcohol <=> Guaiacyl lignin (R02596, EC 1.11.1.7). Catalysed by peroxiredoxin 6: 134190644.
* Sinapyl alcohol <=> Syringyl lignin (R03919, EC 1.11.1.7). Catalysed by peroxiredoxin 6: 134190644.
* D-Ribulose 5-phosphate <=> D-Ribulose. ATP + D-Ribulose <=> ADP + D-Ribulose 5-phosphate (R01526, EC 2.7.1.47). Catalysed by D-ribulokinase: 134185623.
* GTP <=> GMP. GTP + H2O <=> GMP + Diphosphate (R00426, EC 3.6.1.9). Catalysed by ectonucleotide pyrophosphatase/phosphodiesterase family member 1/3: 134194978.
* GMP <=> GDP. GDP + H2O <=> GMP + Orthophosphate (R00328, EC 3.6.1.5, 3.6.1.6). Catalysed by apyrase: 134186954; soluble calcium-activated nucleotidase 1: 134191655; ectonucleoside triphosphate diphosphohydrolase 4: 134182648.
* GDP <=> GTP. GTP + H2O <=> GDP + Orthophosphate (R00335, EC 3.6.1.5). Catalysed by apyrase: 134186954.
* GDP <=> GTP. GTP + Pyruvate <=> GDP + Phosphoenolpyruvate (R00430, EC 2.7.1.40). Catalysed by pyruvate kinase: 134187561.
* GTP <=> 3',5'-Cyclic GMP. GTP <=> 3',5'-Cyclic GMP + Diphosphate (R00434, EC 4.6.1.1, 4.6.1.2). Catalysed by adenylate cyclase 2: 134181856; adenylate cyclase 6: 134181679; adenylate cyclase 9: 134189400; guanylate cyclase soluble subunit beta: 134193776.
* 3',5'-Cyclic GMP <=> GMP. 3',5'-Cyclic GMP + H2O <=> GMP (R01234, EC 3.1.4.17, 3.1.4.35). Catalysed by dual 3',5'-cyclic-AMP and -GMP phosphodiesterase 11: 134178156; retinal rod rhodopsin-sensitive cGMP 3',5'-cyclic phosphodiesterase subunit delta: 134182466; cGMP-dependent 3',5'-cyclic phosphodiesterase: 134189488.
* Guanine <=> GMP. GMP + Diphosphate <=> Guanine + 5-Phospho-alpha-D-ribose 1-diphosphate (R01229, EC 2.4.2.8). Catalysed by hypoxanthine phosphoribosyltransferase: 134192774.
* Xanthine <=> Xanthosine 5'-phosphate. Xanthosine 5'-phosphate + Diphosphate <=> Xanthine + 5-Phospho-alpha-D-ribose 1-diphosphate (R02142, EC 2.4.2.8). Catalysed by hypoxanthine phosphoribosyltransferase: 134192774.
* dGTP <=> dGMP. dGTP + H2O <=> dGMP + Diphosphate (R01855, EC 3.6.1.-). Catalysed by XTP/dITP diphosphohydrolase: 134186600.
* Deoxyguanosine <=> dGMP. dGMP + H2O <=> Deoxyguanosine + Orthophosphate (R01968, EC 3.1.3.89). Catalysed by 5'-deoxynucleotidase: 134196004.
* Dihydrofolate <=> Folate. Dihydrofolate + NAD+ <=> Folate + NADH + H+ (R02235, EC 1.5.1.3). Catalysed by dihydrofolate reductase: 134177539.
* Folate <=> Tetrahydrofolate. Tetrahydrofolate + 2 NAD+ <=> Folate + 2 NADH + 2 H+ (R00937, EC 1.5.1.3). Catalysed by dihydrofolate reductase: 134177539.
* Tetrahydrofolate <=> 10-Formyltetrahydrofolate. 10-Formyltetrahydrofolate + NADP+ + H2O <=> Tetrahydrofolate + CO2 + NADPH + H+ (R00941, EC 1.5.1.6). Catalysed by formyltetrahydrofolate dehydrogenase: 134197266.
* 5,10-Methylenetetrahydrofolate <=> 5-Methyltetrahydrofolate. 5-Methyltetrahydrofolate + NADP+ <=> 5,10-Methylenetetrahydrofolate + NADPH + H+ (R01224, EC 1.5.1.53). Catalysed by methylenetetrahydrofolate reductase (NADPH): 134181952.
* Folinic acid <=> 5,10-Methenyltetrahydrofolate. ATP + Folinic acid + H+ <=> ADP + Orthophosphate + 5,10-Methenyltetrahydrofolate (R02301, EC 6.3.3.2). Catalysed by 5-formyltetrahydrofolate cyclo-ligase: 134179471.
* Tetrahydrofolate <=> 5,10-Methenyltetrahydrofolate. 5'-Phosphoribosylglycinamide + 5,10-Methenyltetrahydrofolate + H2O <=> 5'-Phosphoribosyl-N-formylglycinamide + Tetrahydrofolate (R04326, EC 2.1.2.2). Catalysed by phosphoribosylamine--glycine ligase / phosphoribosylglycinamide formyltransferase / phosphoribosylformylglycinamidine cyclo-ligase: 134187431.
* Folate <=> Tetrahydrofolate. Tetrahydrofolate + 2 NADP+ <=> Folate + 2 NADPH + 2 H+ (R00940, EC 1.5.1.3). Catalysed by dihydrofolate reductase: 134177539.
* Dihydrofolate <=> Folate. Dihydrofolate + NADP+ <=> Folate + NADPH + H+ (R02236, EC 1.5.1.3). Catalysed by dihydrofolate reductase: 134177539.
* Methanethiol <=> Hydrogen sulfide. Methanethiol + Oxygen + H2O <=> Hydrogen sulfide + Formaldehyde + Hydrogen peroxide (R01851, EC 1.8.3.4). Catalysed by methanethiol oxidase: 134187947.
* Thiosulfate <=> Sulfite. Thiosulfate + Cyanide ion <=> Sulfite + Thiocyanate (R01931, EC 2.8.1.1). Catalysed by thiosulfate/3-mercaptopyruvate sulfurtransferase: 134186971.
* ADP <=> AMP. ADP + H2O <=> AMP + Orthophosphate (R00122, EC 3.6.1.5). Catalysed by apyrase: 134186954.
* AMP <=> Adenosine. ATP + Adenosine <=> ADP + AMP (R00185, EC 2.7.1.20). Catalysed by adenosine kinase: 134188704.
* AMP <=> Adenine. AMP + Diphosphate <=> Adenine + 5-Phospho-alpha-D-ribose 1-diphosphate (R00190, EC 2.4.2.7). Catalysed by adenine phosphoribosyltransferase: 134191859.
* P1,P4-Bis(5'-adenosyl)tetraphosphate <=> ATP. P1,P4-Bis(5'-adenosyl)tetraphosphate + H2O <=> ATP + AMP (R00184, EC 3.6.1.17). Catalysed by bis(5'-nucleosidyl)-tetraphosphatase: 134185918.
* ATP <=> AMP. ATP + H2O <=> AMP + Diphosphate (R00087, EC 3.6.1.9). Catalysed by ectonucleotide pyrophosphatase/phosphodiesterase family member 1/3: 134194978.
* ATP <=> 3',5'-Cyclic AMP. ATP <=> 3',5'-Cyclic AMP + Diphosphate (R00089, EC 4.6.1.1). Catalysed by adenylate cyclase 2: 134181856; adenylate cyclase 6: 134181679; adenylate cyclase 9: 134189400.
* 3',5'-Cyclic AMP <=> AMP. 3',5'-Cyclic AMP + H2O <=> AMP (R00191, EC 3.1.4.17, 3.1.4.53). Catalysed by cAMP-specific phosphodiesterase 4: 134185606; dual 3',5'-cyclic-AMP and -GMP phosphodiesterase 11: 134178156; cGMP-dependent 3',5'-cyclic phosphodiesterase: 134189488; high affinity cAMP-specific 3',5'-cyclic phosphodiesterase 7: 134183174; high affinity cAMP-specific and IBMX-insensitive 3',5'-cyclic phosphodiesterase 8: 134191827.
* dATP <=> dADP. dATP + Pyruvate <=> dADP + Phosphoenolpyruvate (R01138, EC 2.7.1.40). Catalysed by pyruvate kinase: 134187561.
* dADP <=> dAMP. ATP + dAMP <=> ADP + dADP (R01547, EC 2.7.4.3). Catalysed by adenylate kinase: 134192379.
* dAMP <=> Deoxyadenosine. dAMP + H2O <=> Deoxyadenosine + Orthophosphate (R02088, EC 3.1.3.89). Catalysed by 5'-deoxynucleotidase: 134196004.
* Deoxyadenosine <=> Deoxyinosine. Deoxyadenosine + H2O <=> Deoxyinosine + Ammonia (R02556, EC 3.5.4.4). Catalysed by adenosine deaminase: 134195552.
* dAMP <=> Deoxyadenosine. ATP + Deoxyadenosine <=> ADP + dAMP (R02089, EC 2.7.1.76). Catalysed by deoxyadenosine/deoxycytidine kinase: 134180201.
* Sulfite <=> Sulfate. Sulfite + Oxygen + H2O <=> Sulfate + Hydrogen peroxide (R00533, EC 1.8.3.1). Catalysed by sulfite oxidase: 134188611.
* Hydrogen sulfide <=> S-Sulfanylglutathione. Hydrogen sulfide + Glutathione + Quinone <=> S-Sulfanylglutathione + Hydroquinone (R11929, EC 1.8.5.8). Catalysed by eukaryotic sulfide quinone oxidoreductase: 134192688.
* Cob(I)yrinate a,c diamide <=> Adenosyl cobyrinate a,c diamide. Cob(I)yrinate a,c diamide + ATP <=> Adenosyl cobyrinate a,c diamide + Triphosphate (R05220, EC 2.5.1.17). Catalysed by cob(I)alamin adenosyltransferase: 134189051.
* 1-(5'-Phosphoribosyl)-5-amino-4-imidazolecarboxamide <=> 5-Amino-4-imidazolecarboxyamide. 1-(5'-Phosphoribosyl)-5-amino-4-imidazolecarboxamide + Diphosphate <=> 5-Amino-4-imidazolecarboxyamide + 5-Phospho-alpha-D-ribose 1-diphosphate (R04378, EC 2.4.2.7). Catalysed by adenine phosphoribosyltransferase: 134191859.
* IMP <=> Hypoxanthine. IMP + Diphosphate <=> Hypoxanthine + 5-Phospho-alpha-D-ribose 1-diphosphate (R01132, EC 2.4.2.8). Catalysed by hypoxanthine phosphoribosyltransferase: 134192774.
* 3-Methyl-2-oxobutanoic acid <=> [Dihydrolipoyllysine-residue (2-methylpropanoyl)transferase] S-(2-methylpropanoyl)dihydrolipoyllysine. 3-Methyl-2-oxobutanoic acid + Enzyme N6-(lipoyl)lysine <=> [Dihydrolipoyllysine-residue (2-methylpropanoyl)transferase] S-(2-methylpropanoyl)dihydrolipoyllysine + CO2 (R01701, EC 1.2.4.4). Catalysed by 2-oxoisovalerate dehydrogenase E1 component subunit alpha: 134180098; 2-oxoisovalerate dehydrogenase E1 component subunit beta: 134187020.
* 2-Oxobutanoate <=> 2-(alpha-Hydroxypropyl)thiamine diphosphate. 2-Oxobutanoate + Thiamin diphosphate <=> 2-(alpha-Hydroxypropyl)thiamine diphosphate + CO2 (R10996, EC 1.2.4.4). Catalysed by 2-oxoisovalerate dehydrogenase E1 component subunit alpha: 134180098; 2-oxoisovalerate dehydrogenase E1 component subunit beta: 134187020.
* 2-(alpha-Hydroxypropyl)thiamine diphosphate <=> Enzyme N6-(S-propyldihydrolipoyl)lysine. 2-(alpha-Hydroxypropyl)thiamine diphosphate + Enzyme N6-(lipoyl)lysine <=> Enzyme N6-(S-propyldihydrolipoyl)lysine + Thiamin diphosphate (R10997, EC 1.2.4.4). Catalysed by 2-oxoisovalerate dehydrogenase E1 component subunit alpha: 134180098; 2-oxoisovalerate dehydrogenase E1 component subunit beta: 134187020.
* (S)-3-Methyl-2-oxopentanoic acid <=> [Dihydrolipoyllysine-residue (2-methylpropanoyl)transferase] S-(2-methylbutanoyl)dihydrolipoyllysine. (S)-3-Methyl-2-oxopentanoic acid + Enzyme N6-(lipoyl)lysine <=> [Dihydrolipoyllysine-residue (2-methylpropanoyl)transferase] S-(2-methylbutanoyl)dihydrolipoyllysine + CO2 (R04225, EC 1.2.4.4). Catalysed by 2-oxoisovalerate dehydrogenase E1 component subunit alpha: 134180098; 2-oxoisovalerate dehydrogenase E1 component subunit beta: 134187020.
* (S)-2-Methylbutanoyl-CoA <=> [Dihydrolipoyllysine-residue (2-methylpropanoyl)transferase] S-(2-methylbutanoyl)dihydrolipoyllysine. (S)-2-Methylbutanoyl-CoA + Enzyme N6-(dihydrolipoyl)lysine <=> CoA + [Dihydrolipoyllysine-residue (2-methylpropanoyl)transferase] S-(2-methylbutanoyl)dihydrolipoyllysine (R03174, EC 2.3.1.168). Catalysed by 2-oxoisovalerate dehydrogenase E2 component (dihydrolipoyl transacylase): 134186003.
* D-Fructose <=> D-Fructose 6-phosphate. ATP + D-Fructose <=> ADP + D-Fructose 6-phosphate (R00760, EC 2.7.1.1). Catalysed by hexokinase: 134187997.
* D-Fructose <=> D-Fructose 1-phosphate. ATP + D-Fructose <=> ADP + D-Fructose 1-phosphate (R00866, EC 2.7.1.3). Catalysed by ketohexokinase: 134181265.
* D-Fructose 1-phosphate <=> Glycerone phosphate. D-Fructose 1-phosphate <=> Glycerone phosphate + D-Glyceraldehyde (R02568, EC 4.1.2.13). Catalysed by fructose-bisphosphate aldolase, class I: 134191911.
* alpha-D-Glucose <=> beta-D-Glucose (R01602, EC 5.1.3.3). Catalysed by aldose 1-epimerase: 134180318.
* beta-D-Glucose <=> beta-D-Glucose 6-phosphate. ATP + beta-D-Glucose <=> ADP + beta-D-Glucose 6-phosphate (R01600, EC 2.7.1.1). Catalysed by hexokinase: 134187997.
* CTP <=> CMP. CTP + H2O <=> CMP + Diphosphate (R00515, EC 3.6.1.9). Catalysed by ectonucleotide pyrophosphatase/phosphodiesterase family member 1/3: 134194978.
* Cytidine <=> Uridine. Cytidine + H2O <=> Uridine + Ammonia (R01878, EC 3.5.4.5). Catalysed by cytidine deaminase: 134187395.
* Malonate <=> Malonyl-CoA. ATP + Malonate + CoA <=> AMP + Diphosphate + Malonyl-CoA (R12300, EC 6.2.1.76, 6.2.1.-). Catalysed by malonyl-CoA/methylmalonyl-CoA synthetase: 134182173.
* Uracil <=> Pseudouridine 5'-phosphate. Uracil + D-Ribose 5-phosphate <=> Pseudouridine 5'-phosphate + H2O (R01055, EC 4.2.1.70). Catalysed by pseudouridylate synthase / pseudouridine kinase: 134193845.
* CTP <=> CDP. CTP + H2O <=> CDP + Orthophosphate (R00569, EC 3.6.1.5). Catalysed by apyrase: 134186954.
* CDP <=> CMP. ATP + CMP <=> ADP + CDP (R00512, EC 2.7.4.14). Catalysed by UMP-CMP kinase: 134183783.
* CDP <=> CMP. CDP + H2O <=> CMP + Orthophosphate (R00514, EC 3.6.1.5). Catalysed by apyrase: 134186954.
* dCTP <=> dCMP. dCTP + H2O <=> dCMP + Diphosphate (R01668, EC 3.6.1.12). Catalysed by dCTP diphosphatase: 134181921.
* UTP <=> UDP. UTP + H2O <=> UDP + Orthophosphate (R00159, EC 3.6.1.5). Catalysed by apyrase: 134186954.
* dUDP <=> dUMP. ATP + dUMP <=> ADP + dUDP (R02098, EC 2.7.4.9). Catalysed by dTMP kinase: 134196551.
* D-Proline <=> 1-Pyrroline-2-carboxylate. D-Proline + Oxygen <=> 1-Pyrroline-2-carboxylate + Hydrogen peroxide (R02894, EC 1.4.3.3). Catalysed by D-amino-acid oxidase: 134189420.
* (S)-2,3,4,5-Tetrahydropyridine-2-carboxylate <=> L-Pipecolate. L-Pipecolate + Oxygen <=> (S)-2,3,4,5-Tetrahydropyridine-2-carboxylate + Hydrogen peroxide (R02204, EC 1.5.3.7). Catalysed by sarcosine oxidase / L-pipecolate oxidase: 134182827.
* L-Serine <=> Dehydroalanine. L-Serine <=> Dehydroalanine + H2O (R00590, EC 4.3.1.17). Catalysed by L-serine/L-threonine ammonia-lyase: 134187519.
* L-Serine <=> 5,10-Methylenetetrahydromethanopterin. L-Serine + 5,6,7,8-Tetrahydromethanopterin <=> 5,10-Methylenetetrahydromethanopterin + Glycine + H2O (R09099, EC 2.1.2.1). Catalysed by glycine hydroxymethyltransferase: 134195276.
* N-Acetyl-D-glucosamine <=> N-Acetyl-D-mannosamine (R01207, EC 5.1.3.8). Catalysed by N-acylglucosamine 2-epimerase: 134197081.
* Uroporphyrinogen I <=> Coproporphyrinogen I. Uroporphyrinogen I <=> Coproporphyrinogen I + 4 CO2 (R04972, EC 4.1.1.37). Catalysed by uroporphyrinogen decarboxylase: 134183068.
